One subsystem of Path2Models BMID000000141549, a genome-scale metabolic model of Aquifex aeolicus (strain VF5): 24 reactions and 51 genes.
The model assigns no subsystems; reactions are grouped by the KEGG pathway of their KEGG reaction, so a group may be only a fragment of its pathway. Arrows are two-way because the pipeline did not curate directions.

reaction | equation | compartment | EC | gene rule | PMID
Succinate:CoA ligase (ADP-forming) | ADP + phosphate + succinyl-CoA(5-) ⇌ CoA + succinate(2-) + ATP | intracellular | 6.2.1.4, 6.2.1.5 | aq_1620 or aq_1622 | -
Succinate:(acceptor) oxidoreductase | H(+) + succinate(2-) + FAD ⇌ H(+) + FADH2 + fumarate(2-) | intracellular | 1.3.5.1, 1.3.99.1 | aq_553 or aq_594 or aq_655 | -
(S)-malate hydro-lyase (fumarate-forming) | H2O + fumarate(2-) ⇌ (S)-malate | intracellular | 4.2.1.2 | aq_1679 or aq_1780 or MetaCyc_GJBH_1275_MONOMER | -
(S)-malate:NAD+ oxidoreductase | H(+) + NADH(2-) + oxaloacetate ⇌ NAD(+) + (S)-malate | intracellular | 1.1.1.299, 1.1.1.37, 1.1.1.38 | aq_1665 or aq_1782 | -
succinyl-CoA:malate CoA-transferase | succinyl-CoA(5-) + (S)-malate ⇌ (S)-malyl-CoA + succinate(2-) | intracellular | 2.8.3.- | aq_1620 or aq_1622 | -
5-methyltetrahydrofolate:NAD+ oxidoreductase | H(+) + NADH(2-) + (6R)-5,10-methylenetetrahydrofolate ⇌ 5-methyltetrahydrofolate(2-) + NAD(+) | intracellular | 1.5.1.20 | aq_1429 or MetaCyc_GJBH_1028_MONOMER | -
isocitrate hydro-lyase (cis-aconitate-forming) | H2O + cis-aconitate(3-) ⇌ isocitrate(3-) | intracellular | 4.2.1.3 | aq_1784 | -
Isocitrate:NADP+ oxidoreductase (decarboxylating) | CO(2) + 2-oxoglutarate + NADPH ⇌ NADP(+) + isocitrate(3-) | intracellular | 1.1.1.42 | aq_1512 | -
5,10-methylenetetrahydrofolate:NADP+ oxidoreductase | (6R)-5,10-methylenetetrahydrofolate + NADP(+) ⇌ (6R)-5,10-methenyltetrahydrofolate + NADPH | intracellular | 1.5.1.5 | aq_1898 or MetaCyc_GJBH_1359_MONOMER | -
5,10-Methenyltetrahydrofolate 5-hydrolase (decyclizing) | H2O + (6R)-5,10-methenyltetrahydrofolate ⇌ H(+) + 10-formyltetrahydrofolate(2-) | intracellular | 3.5.4.9, 6.3.4.3 | aq_1898 or MetaCyc_GJBH_1359_MONOMER | -
Formate:tetrahydrofolate ligase (ADP-forming) | ATP + formate + (6S)-5,6,7,8-tetrahydrofolate ⇌ 10-formyltetrahydrofolate(2-) + ADP + phosphate | intracellular | 3.5.4.9, 6.3.4.3 | aq_1963 or aq_857 or MetaCyc_GJBH_1359_MONOMER | -
formate:NADP+ oxidoreductase | formate + NADP(+) ⇌ CO(2) + NADPH | intracellular | 1.2.1.2, 1.2.1.43 | aq_1039 or aq_1046 or aq_1049 or MetaCyc_GJBH_742_MONOMER or MetaCyc_GJBH_743_MONOMER or MetaCyc_GJBH_744_MONOMER | -
pyruvate:ferredoxin 2-oxidoreductase (CoA-acetylating) | H(+) + CO(2) + reduced ferredoxin + acetyl-CoA(4-) ⇌ CoA + oxidized ferredoxin + pyruvate | intracellular | 1.2.7.-, 1.2.7.1 | aq_1167 or aq_1168 or aq_1169 or aq_1195 or aq_1196 or aq_1200 or aq_736 | -
2-oxoglutarate:ferredoxin oxidoreductase (decarboxylating) | 2 H(+) + CO(2) + 2 reduced ferredoxin + succinyl-CoA(5-) ⇌ CoA + 2 oxidized ferredoxin + 2-oxoglutarate | intracellular | 1.2.7.3 | aq_736 | -
Pyruvate:carbon-dioxide ligase (ADP-forming) | pyruvate + ATP + bicarbonate ⇌ H(+) + oxaloacetate + ADP + phosphate | intracellular | 6.4.1.1 | aq_1470 or aq_1517 or aq_1520 or aq_1614 | -
(3S)-citryl-CoA oxaloacetate-lyase (acetyl-CoA-forming) | acetyl-CoA(4-) + oxaloacetate ⇌ (3S)-citryl-CoA(6-) | intracellular | 4.1.3.34 | aq_150 | -
Citrate:CoA ligase (ADP-forming) | CoA + citrate + ATP ⇌ (3S)-citryl-CoA(6-) + ADP + phosphate | intracellular | 6.2.1.18 | aq_1306 or aq_1888 or MetaCyc_GJBH_932_MONOMER | -
ATP:pyruvate,water phosphotransferase | H2O + pyruvate + ATP ⇌ 2 H(+) + AMP + phosphoenolpyruvate + phosphate | intracellular | 2.7.9.2 | aq_2142 or MetaCyc_GJBH_1531_MONOMER | -
3-hydroxypropionate:NADP+ oxidoreductase | H(+) + 3-oxopropanoate + NADPH ⇌ NADP(+) + 3-hydroxypropanoate | intracellular | 1.1.1.-, 1.1.1.298 | MetaCyc_GJBH_1227_MONOMER | -
citrate hydro-lyase (cis-aconitate-forming) | H2O + cis-aconitate(3-) ⇌ citrate | intracellular | 4.2.1.3, 4.2.1.4 | aq_1784 or MetaCyc_GJBH_1277_MONOMER | -
Acetyl-CoA:carbon-dioxide ligase (ADP-forming) | H(+) + malonyl-CoA(5-) + ADP + phosphate ⇌ acetyl-CoA(4-) + ATP + bicarbonate | intracellular | 6.4.1.2 | aq_1206 or aq_1363 or aq_1664 or aq_445 | -
Acetate:CoA ligase (AMP-forming) | diphosphate(3-) + AMP + acetyl-CoA(4-) ⇌ CoA + acetate + ATP | intracellular | 6.2.1.1 | aq_2103 or aq_2104 or MetaCyc_GJBH_1504_MONOMER | -
ATP:acetate phosphotransferase | acetyl phosphate(2-) + ADP ⇌ acetate + ATP | intracellular | 2.7.2.1, 2.7.2.15 | MetaCyc_GJBH_183_MONOMER | -
acetyl-CoA:phosphate acetyltransferase | CoA + acetyl phosphate(2-) ⇌ acetyl-CoA(4-) + phosphate | intracellular | 2.3.1.8 | - | -

Subsystem: Carbon fixation pathways in prokaryotes